Metabolic pathways - Proteus sp. CD3 (part 4 of 8)
KEGG pathway prot01100
Organism: Proteus sp. CD3 (Prokaryotes > Bacteria > Enterobacteria > Proteus)
Genes are placed on KEGG's reference pathway by orthology. The organism may not use every step.

Pantothenate biosynthesis, valine/L-aspartate => pantothenate (module M00119, complete in this genome)
Step 5: (R)-Pantoate + beta-Alanine <=> Pantothenate. ATP + (R)-Pantoate + beta-Alanine <=> AMP + Diphosphate + Pantothenate (R02473, EC 6.3.2.1). Catalysed by pantoate--beta-alanine ligase: BTA34_02685.

Coenzyme A biosynthesis, pantothenate => CoA (module M00120, complete in this genome)
Step 1: Pantothenate <=> D-4'-Phosphopantothenate. ATP + Pantothenate <=> ADP + D-4'-Phosphopantothenate (R03018, EC 2.7.1.33). Catalysed by type I pantothenate kinase: BTA34_17450.
Step 2: D-4'-Phosphopantothenate <=> (R)-4'-Phosphopantothenoyl-L-cysteine. CTP + D-4'-Phosphopantothenate + L-Cysteine <=> CMP + Diphosphate + (R)-4'-Phosphopantothenoyl-L-cysteine (R04231, EC 6.3.2.5). Catalysed by phosphopantothenoylcysteine decarboxylase / phosphopantothenate---cysteine ligase: BTA34_16960.
Step 3: (R)-4'-Phosphopantothenoyl-L-cysteine <=> Pantetheine 4'-phosphate. (R)-4'-Phosphopantothenoyl-L-cysteine <=> Pantetheine 4'-phosphate + CO2 (R03269, EC 4.1.1.36). Catalysed by phosphopantothenoylcysteine decarboxylase / phosphopantothenate---cysteine ligase: BTA34_16960.
Step 4: Pantetheine 4'-phosphate <=> Dephospho-CoA. ATP + Pantetheine 4'-phosphate <=> Diphosphate + Dephospho-CoA (R03035, EC 2.7.7.3). Catalysed by pantetheine-phosphate adenylyltransferase: BTA34_17015.
Step 5: Dephospho-CoA <=> CoA. ATP + Dephospho-CoA <=> ADP + CoA (R00130, EC 2.7.1.24). Catalysed by dephospho-CoA kinase: BTA34_11730.

Biotin biosynthesis, pimeloyl-ACP/CoA => biotin (module M00123, complete in this genome)
Step 1: Pimeloyl-[acyl-carrier protein] <=> 8-Amino-7-oxononanoate. Pimeloyl-[acyl-carrier protein] + L-Alanine <=> 8-Amino-7-oxononanoate + Acyl-carrier protein + CO2 (R10124, EC 2.3.1.47). Catalysed by 8-amino-7-oxononanoate synthase: BTA34_04225.
Step 2: New starting compound: Pimeloyl-CoA <=> 8-Amino-7-oxononanoate. Pimeloyl-CoA + L-Alanine <=> 8-Amino-7-oxononanoate + CoA + CO2 (R03210, EC 2.3.1.47). Catalysed by 8-amino-7-oxononanoate synthase: BTA34_04225.
Step 3: 8-Amino-7-oxononanoate <=> 7,8-Diaminononanoate. S-Adenosyl-L-methionine + 8-Amino-7-oxononanoate <=> S-Adenosyl-4-methylthio-2-oxobutanoate + 7,8-Diaminononanoate (R03231, EC 2.6.1.62). Catalysed by adenosylmethionine---8-amino-7-oxononanoate aminotransferase: BTA34_04215.
Step 4: 7,8-Diaminononanoate <=> Dethiobiotin. ATP + 7,8-Diaminononanoate + CO2 <=> ADP + Orthophosphate + Dethiobiotin (R03182, EC 6.3.3.3). Catalysed by dethiobiotin synthetase: BTA34_04235, BTA34_07190.
Step 5: Dethiobiotin <=> Biotin. Dethiobiotin + Sulfur donor + 2 S-Adenosyl-L-methionine + 2 e- + 2 H+ <=> Biotin + 2 L-Methionine + 2 5'-Deoxyadenosine (R01078, EC 2.8.1.6). Catalysed by biotin synthase: BTA34_04220.

Molybdenum cofactor biosynthesis, GTP => molybdenum cofactor (module M00880, complete in this genome)
Step 1: GTP <=> (8S)-3',8-Cyclo-7,8-dihydroguanosine 5'-triphosphate. GTP + S-Adenosyl-L-methionine + Reduced acceptor <=> (8S)-3',8-Cyclo-7,8-dihydroguanosine 5'-triphosphate + 5'-Deoxyadenosine + L-Methionine + Acceptor (R09394, EC 4.1.99.22). Catalysed by GTP 3',8-cyclase: moaA (BTA34_04255).
Step 2: (8S)-3',8-Cyclo-7,8-dihydroguanosine 5'-triphosphate <=> Precursor Z. (8S)-3',8-Cyclo-7,8-dihydroguanosine 5'-triphosphate + H2O <=> Precursor Z + Diphosphate (R11372, EC 4.6.1.17). Catalysed by cyclic pyranopterin monophosphate synthase: BTA34_04260.
Step 3: Precursor Z <=> Molybdopterin. Precursor Z + 2 Thiocarboxy-[sulfur-carrier protein] <=> Molybdopterin + 2 Sulfur-carrier protein (R09395, EC 2.8.1.12). Catalysed by molybdopterin synthase catalytic subunit: moaE (BTA34_04270).
Step 4: Molybdopterin <=> Adenylated molybdopterin. ATP + Molybdopterin <=> Diphosphate + Adenylated molybdopterin (R09726, EC 2.7.7.75). Catalysed by molybdopterin adenylyltransferase: BTA34_01715.
Step 5: Adenylated molybdopterin <=> Molybdoenzyme molybdenum cofactor. Adenylated molybdopterin + Molybdate <=> Molybdoenzyme molybdenum cofactor + AMP + H2O (R09735, EC 2.10.1.1). Catalysed by molybdopterin molybdotransferase: BTA34_04410.

Adenine ribonucleotide biosynthesis, IMP => ADP,ATP (module M00049, complete in this genome)
Step 1: IMP <=> N6-(1,2-Dicarboxyethyl)-AMP. GTP + IMP + L-Aspartate <=> GDP + Orthophosphate + N6-(1,2-Dicarboxyethyl)-AMP (R01135, EC 6.3.4.4). Catalysed by adenylosuccinate synthase: BTA34_18100.
Step 2: N6-(1,2-Dicarboxyethyl)-AMP <=> AMP. N6-(1,2-Dicarboxyethyl)-AMP <=> Fumarate + AMP (R01083, EC 4.3.2.2). Catalysed by adenylosuccinate lyase: BTA34_05580, BTA34_16260.
Step 3: AMP <=> ADP. ATP + AMP <=> 2 ADP (R00127, EC 2.7.4.3). Catalysed by adenylate kinase: BTA34_12820.
Step 4: ADP <=> ATP. ATP + NDP <=> ADP + Nucleoside triphosphate (R00331, EC 2.7.4.6). Catalysed by nucleoside-diphosphate kinase: BTA34_11000.

CMP-KDO biosynthesis, ribulose-5P => CMP-KDO (module M00063, complete in this genome)
Step 1: D-Ribulose 5-phosphate <=> D-Arabinose 5-phosphate. D-Arabinose 5-phosphate <=> D-Ribulose 5-phosphate (R01530, EC 5.3.1.13). Catalysed by arabinose-5-phosphate isomerase: BTA34_01305.
Step 2: D-Arabinose 5-phosphate <=> 3-Deoxy-D-manno-octulosonate 8-phosphate. 3-Deoxy-D-manno-octulosonate 8-phosphate + Orthophosphate <=> Phosphoenolpyruvate + D-Arabinose 5-phosphate + H2O (R03254, EC 2.5.1.55). Catalysed by 2-dehydro-3-deoxyphosphooctonate aldolase (KDO 8-P synthase): BTA34_08495.
Step 3: 3-Deoxy-D-manno-octulosonate 8-phosphate <=> 3-Deoxy-D-manno-octulosonate. 3-Deoxy-D-manno-octulosonate 8-phosphate + H2O <=> 3-Deoxy-D-manno-octulosonate + Orthophosphate (R03350, EC 3.1.3.45). Catalysed by 3-deoxy-D-manno-octulosonate 8-phosphate phosphatase (KDO 8-P phosphatase): BTA34_01300.
Step 4: 3-Deoxy-D-manno-octulosonate <=> CMP-3-deoxy-D-manno-octulosonate. CTP + 3-Deoxy-D-manno-octulosonate <=> Diphosphate + CMP-3-deoxy-D-manno-octulosonate (R03351, EC 2.7.7.38). Catalysed by 3-deoxy-manno-octulosonate cytidylyltransferase (CMP-KDO synthetase): BTA34_04850.

C1-unit interconversion, prokaryotes (module M00140, complete in this genome)
Step 1: Tetrahydrofolate <=> 5,10-Methylenetetrahydrofolate. 5,10-Methylenetetrahydrofolate + Glycine + H2O <=> Tetrahydrofolate + L-Serine (R00945, EC 2.1.2.1). Catalysed by glycine hydroxymethyltransferase: BTA34_11080.
Step 2: 5,10-Methylenetetrahydrofolate <=> 5,10-Methenyltetrahydrofolate. 5,10-Methylenetetrahydrofolate + NADP+ <=> 5,10-Methenyltetrahydrofolate + NADPH (R01220, EC 1.5.1.5). Catalysed by methylenetetrahydrofolate dehydrogenase (NADP+) / methenyltetrahydrofolate cyclohydrolase: BTA34_12670.
Step 3: 5,10-Methenyltetrahydrofolate <=> 10-Formyltetrahydrofolate. 5,10-Methenyltetrahydrofolate + H2O <=> 10-Formyltetrahydrofolate + H+ (R01655, EC 3.5.4.9). Catalysed by methylenetetrahydrofolate dehydrogenase (NADP+) / methenyltetrahydrofolate cyclohydrolase: BTA34_12670.
Step 4: 10-Formyltetrahydrofolate <=> Tetrahydrofolate. Tetrahydrofolate + Formate + ATP <=> ADP + Orthophosphate + 10-Formyltetrahydrofolate (R00943, EC 6.3.4.3). Catalysed by formate--tetrahydrofolate ligase: BTA34_04580.

Entner-Doudoroff pathway, glucose-6P => glyceraldehyde-3P + pyruvate (module M00008, complete in this genome)
Step 1: beta-D-Glucose 6-phosphate <=> D-Glucono-1,5-lactone 6-phosphate. Reaction R02736 (BTA34_08310), as in step 1 of module M00004.
Step 2: D-Glucono-1,5-lactone 6-phosphate <=> 6-Phospho-D-gluconate. Reaction R02035 (BTA34_04210), as in step 2 of module M00004.
Step 3: 6-Phospho-D-gluconate <=> 2-Dehydro-3-deoxy-6-phospho-D-gluconate. 6-Phospho-D-gluconate <=> 2-Dehydro-3-deoxy-6-phospho-D-gluconate + H2O (R02036, EC 4.2.1.12). Catalysed by phosphogluconate dehydratase: BTA34_15075.
Step 4: 2-Dehydro-3-deoxy-6-phospho-D-gluconate <=> D-Glyceraldehyde 3-phosphate + Pyruvate (R05605, EC 4.1.2.14). Catalysed by 2-dehydro-3-deoxyphosphogluconate aldolase / (4S)-4-hydroxy-2-oxoglutarate aldolase: BTA34_12180, BTA34_15080.

Assimilatory sulfate reduction, sulfate => H2S (module M00176, complete in this genome)
Step 1: Sulfate <=> Adenylyl sulfate. ATP + Sulfate <=> Diphosphate + Adenylyl sulfate (R00529, EC 2.7.7.4). Catalysed by sulfate adenylyltransferase subunit 1: cysN (BTA34_13045); sulfate adenylyltransferase subunit 2: BTA34_13050.
Step 2: Adenylyl sulfate <=> 3'-Phosphoadenylyl sulfate. ATP + Adenylyl sulfate <=> ADP + 3'-Phosphoadenylyl sulfate (R00509, EC 2.7.1.25). Catalysed by adenylylsulfate kinase: BTA34_13040.
Step 3: 3'-Phosphoadenylyl sulfate <=> Sulfite. Thioredoxin + 3'-Phosphoadenylyl sulfate <=> Thioredoxin disulfide + Sulfite + Adenosine 3',5'-bisphosphate (R02021, EC 1.8.4.8). Catalysed by phosphoadenosine phosphosulfate reductase: BTA34_13060.
Step 4: Sulfite <=> Hydrogen sulfide. Hydrogen sulfide + 3 NADP+ + 3 H2O <=> Sulfite + 3 NADPH + 3 H+ (R00858, EC 1.8.1.2). Catalysed by sulfite reductase (NADPH) flavoprotein alpha-component: BTA34_13070; sulfite reductase (NADPH) hemoprotein beta-component: BTA34_13065.

Glycine cleavage system (module M00621, complete in this genome)
Step 1: Glycine + Lipoylprotein <=> [Protein]-S8-aminomethyldihydrolipoyllysine + CO2 (R03425, EC 1.4.4.2). Catalysed by glycine cleavage system P protein (glycine dehydrogenase): BTA34_11585.
Step 2: [Protein]-S8-aminomethyldihydrolipoyllysine + Tetrahydrofolate <=> Dihydrolipoylprotein + 5,10-Methylenetetrahydrofolate + Ammonia (R04125, EC 2.1.2.10). Catalysed by glycine cleavage system T protein (aminomethyltransferase): gcvT (BTA34_11595).
Step 3: Dihydrolipoylprotein <=> Lipoylprotein. Dihydrolipoylprotein + NAD+ <=> Lipoylprotein + NADH + H+ (R03815, EC 1.8.1.4). Catalysed by dihydrolipoyl dehydrogenase: BTA34_11690.
Step 4: From the substrate of step 2: Glycine + Tetrahydrofolate <=> Ammonia + 5,10-Methylenetetrahydrofolate. Glycine + Tetrahydrofolate + NAD+ <=> 5,10-Methylenetetrahydrofolate + Ammonia + CO2 + NADH + H+ (R01221, EC 1.4.1.27). Catalysed by glycine cleavage system P protein (glycine dehydrogenase): BTA34_11585; dihydrolipoyl dehydrogenase: BTA34_11690; glycine cleavage system T protein (aminomethyltransferase): gcvT; glycine cleavage system H protein: BTA34_11590.

Galactose degradation, Leloir pathway, galactose => alpha-D-glucose-1P (module M00632, complete in this genome)
Step 1: D-Galactose <=> alpha-D-Galactose (R10619, EC 5.1.3.3). Catalysed by aldose 1-epimerase: BTA34_11415.
Step 2: alpha-D-Galactose <=> alpha-D-Galactose 1-phosphate. ATP + alpha-D-Galactose <=> ADP + alpha-D-Galactose 1-phosphate (R01092, EC 2.7.1.6). Catalysed by galactokinase: BTA34_11420.
Step 3: alpha-D-Galactose 1-phosphate + UDP-glucose <=> UDP-alpha-D-galactose + D-Glucose 1-phosphate. UDP-glucose + alpha-D-Galactose 1-phosphate <=> D-Glucose 1-phosphate + UDP-alpha-D-galactose (R00955, EC 2.7.7.12). Catalysed by UDPglucose--hexose-1-phosphate uridylyltransferase: BTA34_11425.
Step 4: UDP-alpha-D-galactose <=> UDP-glucose. UDP-glucose <=> UDP-alpha-D-galactose (R00291, EC 5.1.3.2). Catalysed by UDP-glucose 4-epimerase: BTA34_11430.

Leucine biosynthesis, 2-oxoisovalerate => 2-oxoisocaproate (module M00432, complete in this genome)
Step 1: 3-Methyl-2-oxobutanoic acid + Acetyl-CoA <=> alpha-Isopropylmalate. alpha-Isopropylmalate + CoA <=> Acetyl-CoA + 3-Methyl-2-oxobutanoic acid + H2O (R01213, EC 2.3.3.13). Catalysed by 2-isopropylmalate synthase: BTA34_11885.
Step 2: alpha-Isopropylmalate => (2R,3S)-3-Isopropylmalate. alpha-Isopropylmalate <=> 2-Isopropylmaleate + H2O (R03968, EC 4.2.1.33). Catalysed by 3-isopropylmalate/(R)-2-methylmalate dehydratase large subunit: BTA34_11895; 3-isopropylmalate/(R)-2-methylmalate dehydratase small subunit: BTA34_11900. Then: (2R,3S)-3-Isopropylmalate <=> 2-Isopropylmaleate + H2O (R04001, EC 4.2.1.33). Catalysed by 3-isopropylmalate/(R)-2-methylmalate dehydratase large subunit: BTA34_11895; 3-isopropylmalate/(R)-2-methylmalate dehydratase small subunit: BTA34_11900.
Step 3: (2R,3S)-3-Isopropylmalate <=> 4-Methyl-2-oxopentanoate. (2R,3S)-3-Isopropylmalate + NAD+ <=> (2S)-2-Isopropyl-3-oxosuccinate + NADH + H+ (R04426, EC 1.1.1.85). Catalysed by 3-isopropylmalate dehydrogenase: BTA34_11890. Then: 4-Methyl-2-oxopentanoate + CO2 <=> (2S)-2-Isopropyl-3-oxosuccinate (R01652). Non-enzymatic.

Fatty acid biosynthesis, initiation (module M00082, complete in this genome)
Step 1: Acetyl-CoA <=> Malonyl-CoA. ATP + Acetyl-CoA + HCO3- <=> ADP + Orthophosphate + Malonyl-CoA (R00742, EC 6.4.1.2). Catalysed by acetyl-CoA carboxylase, biotin carboxylase subunit: BTA34_01175; acetyl-CoA carboxylase carboxyl transferase subunit alpha: BTA34_07610, BTA34_13190; acetyl-CoA carboxylase carboxyl transferase subunit beta: BTA34_10595; acetyl-CoA carboxylase biotin carboxyl carrier protein: BTA34_01180; acetyl-CoA/propionyl-CoA/long-chain acyl-CoA carboxylase, biotin carboxylase, biotin carboxyl carrier protein: BTA34_00805.
Step 2: Malonyl-CoA <=> Malonyl-[acyl-carrier protein]. Malonyl-CoA + Acyl-carrier protein <=> CoA + Malonyl-[acyl-carrier protein] (R01626, EC 2.3.1.39). Catalysed by [acyl-carrier-protein] S-malonyltransferase: BTA34_05445, BTA34_15790.
Step 3: From the substrate of step 1: Acetyl-CoA <=> Acetyl-[acyl-carrier protein]. Reaction R01624. No gene is listed for this step.
Step 4: Acetyl-[acyl-carrier protein] + Malonyl-[acyl-carrier protein] <=> Acetoacetyl-[acp]. Reaction R04355 (BTA34_10630, BTA34_05460), as in step 1 of module M00083.
* Alternative to steps 3-4: Acetyl-CoA + Malonyl-[acyl-carrier protein] <=> Acetoacetyl-[acp]. Acetyl-CoA + Malonyl-[acyl-carrier protein] <=> Acetoacetyl-[acp] + CoA + CO2 (R10707, EC 2.3.1.180). Catalysed by 3-oxoacyl-[acyl-carrier-protein] synthase III: BTA34_05440.

Glycogen biosynthesis, glucose-1P => glycogen/starch (module M00854, complete in this genome)
Step 1: D-Glucose 1-phosphate <=> UDP-glucose. UTP + D-Glucose 1-phosphate <=> Diphosphate + UDP-glucose (R00289, EC 2.7.7.9). Catalysed by UTP--glucose-1-phosphate uridylyltransferase: BTA34_08935, BTA34_16710.
Step 2: UDP-glucose <=> Amylose. Reaction R00292. No gene is listed for this step.
Step 3: From the substrate of step 1: D-Glucose 1-phosphate <=> ADP-glucose. ATP + D-Glucose 1-phosphate <=> Diphosphate + ADP-glucose (R00948, EC 2.7.7.27). Catalysed by glucose-1-phosphate adenylyltransferase: BTA34_07750.
Step 4: ADP-glucose <=> Amylose. ADP-glucose + Amylose <=> ADP + Amylose (R02421, EC 2.4.1.21). Catalysed by starch synthase: BTA34_07755.
Step 5: Amylose <=> Starch (R02110, EC 2.4.1.18). Catalysed by 1,4-alpha-glucan branching enzyme: BTA34_07740.

Lipoic acid biosynthesis, plants and bacteria, octanoyl-ACP => dihydrolipoyl-E2/H (module M00881, complete in this genome)
Step 1: Octanoyl-[acp] <=> [Lipoyl-carrier protein E2]-N6-octanoyl-L-lysine. Octanoyl-[acp] + Lipoyl-carrier protein E2 <=> [Lipoyl-carrier protein E2]-N6-octanoyl-L-lysine + Acyl-carrier protein (R12427, EC 2.3.1.181). Catalysed by lipoyl(octanoyl) transferase: BTA34_03675.
Step 2: [Lipoyl-carrier protein E2]-N6-octanoyl-L-lysine <=> Enzyme N6-(dihydrolipoyl)lysine. [Lipoyl-carrier protein E2]-N6-octanoyl-L-lysine + [Fe-S] cluster scaffold protein carrying a [4Fe-4S]2+ cluster + 2 S-Adenosyl-L-methionine + 2 Reduced [2Fe-2S] ferredoxin + 8 H+ <=> Enzyme N6-(dihydrolipoyl)lysine + [Fe-S] cluster scaffold protein + 2 Hydrogen sulfide + 4 Fe2+ + 2 L-Methionine + 2 5'-Deoxyadenosine + 2 Oxidized [2Fe-2S] ferredoxin (R12423, EC 2.8.1.8). Catalysed by lipoyl synthase: BTA34_03670.
Step 3: From the substrate of step 1: Octanoyl-[acp] <=> [Glycine cleavage system H]-N6-octanoyl-L-lysine. Octanoyl-[acp] + Glycine cleavage system H <=> [Glycine cleavage system H]-N6-octanoyl-L-lysine + Acyl-carrier protein (R12428, EC 2.3.1.181). Catalysed by lipoyl(octanoyl) transferase: BTA34_03675.
Step 4: [Glycine cleavage system H]-N6-octanoyl-L-lysine <=> Dihydrolipoylprotein. [Glycine cleavage system H]-N6-octanoyl-L-lysine + [Fe-S] cluster scaffold protein carrying a [4Fe-4S]2+ cluster + 2 S-Adenosyl-L-methionine + 2 Reduced [2Fe-2S] ferredoxin + 8 H+ <=> Dihydrolipoylprotein + [Fe-S] cluster scaffold protein + 2 Hydrogen sulfide + 4 Fe2+ + 2 L-Methionine + 2 5'-Deoxyadenosine + 2 Oxidized [2Fe-2S] ferredoxin (R12424, EC 2.8.1.8). Catalysed by lipoyl synthase: BTA34_03670.

dTDP-D-Fuc4NAc biosynthesis, Glc-1P => dTDP-D-Fuc4NAc (module M01025, complete in this genome)
Step 1: D-Glucose 1-phosphate <=> dTDP-glucose. dTTP + D-Glucose 1-phosphate <=> Diphosphate + dTDP-glucose (R02328, EC 2.7.7.24). Catalysed by glucose-1-phosphate thymidylyltransferase: BTA34_17180, BTA34_17830.
Step 2: dTDP-glucose <=> dTDP-4-oxo-6-deoxy-D-glucose. dTDP-glucose <=> dTDP-4-oxo-6-deoxy-D-glucose + H2O (R06513, EC 4.2.1.46). Catalysed by dTDP-glucose 4,6-dehydratase: BTA34_17825.
Step 3: dTDP-4-oxo-6-deoxy-D-glucose <=> dTDP-4-amino-4,6-dideoxy-D-galactose. dTDP-4-amino-4,6-dideoxy-D-galactose + 2-Oxoglutarate <=> dTDP-4-oxo-6-deoxy-D-glucose + L-Glutamate (R04438, EC 2.6.1.59). Catalysed by dTDP-4-amino-4,6-dideoxygalactose transaminase: BTA34_17840.
Step 4: dTDP-4-amino-4,6-dideoxy-D-galactose <=> dTDP-4-acetamido-4,6-dideoxy-alpha-D-galactose. Acetyl-CoA + dTDP-4-amino-4,6-dideoxy-D-galactose <=> CoA + dTDP-4-acetamido-4,6-dideoxy-alpha-D-galactose (R10142, EC 2.3.1.210). Catalysed by dTDP-4-amino-4,6-dideoxy-D-galactose acyltransferase: BTA34_17835.

Serine biosynthesis, glycerate-3P => serine (module M00020, complete in this genome)
Step 1: 3-Phospho-D-glycerate <=> 3-Phosphonooxypyruvate. 3-Phospho-D-glycerate + NAD+ <=> 3-Phosphonooxypyruvate + NADH + H+ (R01513, EC 1.1.1.95). Catalysed by D-3-phosphoglycerate dehydrogenase / 2-oxoglutarate reductase: BTA34_11650.
Step 2: 3-Phosphonooxypyruvate <=> O-Phospho-L-serine. O-Phospho-L-serine + 2-Oxoglutarate <=> 3-Phosphonooxypyruvate + L-Glutamate (R04173, EC 2.6.1.52). Catalysed by phosphoserine aminotransferase: BTA34_04800.
Step 3: O-Phospho-L-serine <=> L-Serine. O-Phospho-L-serine + H2O <=> L-Serine + Orthophosphate (R00582, EC 3.1.3.3). Catalysed by phosphoserine phosphatase: BTA34_14175.

Phenylalanine biosynthesis, chorismate => phenylpyruvate => phenylalanine (module M00024, complete in this genome)
Step 1: Chorismate <=> Prephenate (R01715, EC 5.4.99.5). Catalysed by chorismate mutase / prephenate dehydratase: BTA34_03490; chorismate mutase / prephenate dehydrogenase: tyrA (BTA34_03480).
Step 2: Prephenate <=> Phenylpyruvate. Prephenate <=> Phenylpyruvate + H2O + CO2 (R01373, EC 4.2.1.51). Catalysed by chorismate mutase / prephenate dehydratase: BTA34_03490.
Step 3: Phenylpyruvate <=> L-Phenylalanine. L-Phenylalanine + 2-Oxoglutarate <=> Phenylpyruvate + L-Glutamate (R00694, EC 2.6.1.1, 2.6.1.57, 2.6.1.9). Catalysed by aspartate aminotransferase: BTA34_04910; histidinol-phosphate aminotransferase: BTA34_04550, BTA34_08795; aromatic-amino-acid transaminase: BTA34_14980.

Tyrosine biosynthesis, chorismate => HPP => tyrosine (module M00025, complete in this genome)
Step 1: Chorismate <=> Prephenate. Reaction R01715 (BTA34_03490, tyrA), as in step 1 of module M00024.
Step 2: Prephenate <=> 3-(4-Hydroxyphenyl)pyruvate. Prephenate + NAD+ <=> 3-(4-Hydroxyphenyl)pyruvate + CO2 + NADH + H+ (R01728, EC 1.3.1.12). Catalysed by chorismate mutase / prephenate dehydrogenase: tyrA.
Step 3: 3-(4-Hydroxyphenyl)pyruvate <=> L-Tyrosine. L-Tyrosine + 2-Oxoglutarate <=> 3-(4-Hydroxyphenyl)pyruvate + L-Glutamate (R00734, EC 2.6.1.1, 2.6.1.57, 2.6.1.9). Catalysed by aspartate aminotransferase: BTA34_04910; histidinol-phosphate aminotransferase: BTA34_04550, BTA34_08795; aromatic-amino-acid transaminase: BTA34_14980.

Proline biosynthesis, glutamate => proline (module M00015, complete in this genome)
Step 1: L-Glutamate <=> L-Glutamyl 5-phosphate. ATP + L-Glutamate <=> ADP + L-Glutamyl 5-phosphate (R00239, EC 2.7.2.11). Catalysed by glutamate 5-kinase: BTA34_03355.
Step 2: L-Glutamyl 5-phosphate <=> L-Glutamate 5-semialdehyde. L-Glutamate 5-semialdehyde + Orthophosphate + NADP+ <=> L-Glutamyl 5-phosphate + NADPH + H+ (R03313, EC 1.2.1.41). Catalysed by glutamate-5-semialdehyde dehydrogenase: BTA34_03360.
Step 3: L-Glutamate 5-semialdehyde <=> (S)-1-Pyrroline-5-carboxylate. L-Glutamate 5-semialdehyde <=> (S)-1-Pyrroline-5-carboxylate + H2O (R03314). Non-enzymatic.
Step 4: (S)-1-Pyrroline-5-carboxylate <=> L-Proline. L-Proline + NADP+ <=> (S)-1-Pyrroline-5-carboxylate + NADPH + H+ (R01251, EC 1.5.1.2). Catalysed by pyrroline-5-carboxylate reductase: BTA34_03195.

Dissimilatory nitrate reduction, nitrate => ammonia (module M00530, complete in this genome)
Step 1: Nitrate <=> Nitrite. Nitrite + Acceptor + H2O <=> Nitrate + Reduced acceptor (R00798, EC 1.7.99.-). Catalysed by nitrate reductase / nitrite oxidoreductase, alpha subunit: BTA34_00845; nitrate reductase / nitrite oxidoreductase, beta subunit: BTA34_00850; nitrate reductase gamma subunit: BTA34_00860. Alternatively: Nitrate + Hydroquinone <=> Nitrite + Quinone + H2O (R09497, EC 1.7.5.1). Catalysed by nitrate reductase / nitrite oxidoreductase, alpha subunit: BTA34_00845; nitrate reductase / nitrite oxidoreductase, beta subunit: BTA34_00850; nitrate reductase gamma subunit: BTA34_00860.
Step 2: Nitrite <=> Ammonia. Ammonia + 3 NAD+ + 2 H2O <=> Nitrite + 3 NADH + 3 H+ (R00787, EC 1.7.1.15). Catalysed by nitrite reductase (NADH) large subunit: BTA34_08880; nitrite reductase (NADH) small subunit: nirD (BTA34_08875).

Phosphatidylethanolamine (PE) biosynthesis, PA => PS => PE (module M00093, complete in this genome)
Step 1: Phosphatidate <=> CDP-diacylglycerol. CTP + Phosphatidate <=> Diphosphate + CDP-diacylglycerol (R01799, EC 2.7.7.41). Catalysed by phosphatidate cytidylyltransferase: BTA34_12880, BTA34_13240.
Step 2: CDP-diacylglycerol <=> Phosphatidylserine. CDP-diacylglycerol + L-Serine <=> CMP + Phosphatidylserine (R01800, EC 2.7.8.8). Catalysed by CDP-diacylglycerol---serine O-phosphatidyltransferase: pssA (BTA34_03550).
Step 3: Phosphatidylserine <=> Phosphatidylethanolamine. Phosphatidylserine <=> Phosphatidylethanolamine + CO2 (R02055, EC 4.1.1.65). Catalysed by phosphatidylserine decarboxylase: BTA34_18015.

Arginine biosynthesis, ornithine => arginine (module M00844, complete in this genome)
Step 1: Carbamoyl phosphate + L-Ornithine <=> L-Citrulline. Carbamoyl phosphate + L-Ornithine <=> Orthophosphate + L-Citrulline (R01398, EC 2.1.3.3). Catalysed by ornithine carbamoyltransferase: BTA34_00360, BTA34_00575.
Step 2: L-Citrulline + L-Aspartate <=> N-(L-Arginino)succinate. ATP + L-Citrulline + L-Aspartate <=> AMP + Diphosphate + N-(L-Arginino)succinate (R01954, EC 6.3.4.5). Catalysed by argininosuccinate synthase: BTA34_17365.
Step 3: N-(L-Arginino)succinate <=> L-Arginine + Fumarate. N-(L-Arginino)succinate <=> Fumarate + L-Arginine (R01086, EC 4.3.2.1). Catalysed by argininosuccinate lyase: BTA34_17370.

Cysteine biosynthesis, serine => cysteine (module M00021, complete in this genome)
Step 1: L-Serine <=> O-Acetyl-L-serine. L-Serine + Acetyl-CoA <=> O-Acetyl-L-serine + CoA (R00586, EC 2.3.1.30). Catalysed by serine O-acetyltransferase: BTA34_17115, BTA34_17120.
Step 2: O-Acetyl-L-serine + Hydrogen sulfide <=> L-Cysteine. O-Acetyl-L-serine + Hydrogen sulfide <=> L-Cysteine + Acetate (R00897, EC 2.5.1.47). Catalysed by cysteine synthase: BTA34_10885.

C10-C20 isoprenoid biosynthesis, bacteria (module M00364, complete in this genome)
Step 1: Dimethylallyl diphosphate + Isopentenyl diphosphate <=> Geranyl diphosphate. Dimethylallyl diphosphate + Isopentenyl diphosphate <=> Diphosphate + Geranyl diphosphate (R01658, EC 2.5.1.1). Catalysed by farnesyl diphosphate synthase: BTA34_02155.
Step 2: Geranyl diphosphate + Isopentenyl diphosphate <=> trans,trans-Farnesyl diphosphate. Geranyl diphosphate + Isopentenyl diphosphate <=> Diphosphate + trans,trans-Farnesyl diphosphate (R02003, EC 2.5.1.10). Catalysed by farnesyl diphosphate synthase: BTA34_02155.
Step 3: trans,trans-Farnesyl diphosphate + Isopentenyl diphosphate <=> Geranylgeranyl diphosphate. Reaction R02061. No gene is listed for this step.

Glutathione biosynthesis, glutamate => glutathione (module M00118, complete in this genome)
Step 1: L-Glutamate <=> gamma-L-Glutamyl-L-cysteine. ATP + L-Glutamate + L-Cysteine <=> ADP + Orthophosphate + gamma-L-Glutamyl-L-cysteine (R00894, EC 6.3.2.2). Catalysed by glutamate---cysteine ligase: BTA34_03425.
Step 2: gamma-L-Glutamyl-L-cysteine <=> Glutathione. ATP + gamma-L-Glutamyl-L-cysteine + Glycine <=> ADP + Orthophosphate + Glutathione (R00497, EC 6.3.2.3). Catalysed by glutathione synthase: BTA34_03220.

Phosphate acetyltransferase-acetate kinase pathway, acetyl-CoA => acetate (module M00579, complete in this genome)
Step 1: Acetyl-CoA <=> Acetyl phosphate. Acetyl-CoA + Orthophosphate <=> CoA + Acetyl phosphate (R00230, EC 2.3.1.8). Catalysed by phosphate acetyltransferase: BTA34_10520; putative phosphotransacetylase: BTA34_14830.
Step 2: Acetyl phosphate <=> Acetate. ATP + Acetate <=> ADP + Acetyl phosphate (R00315, EC 2.7.2.1). Catalysed by acetate kinase: BTA34_10515.

Proline degradation, proline => glutamate (module M00970, complete in this genome)
Step 1: L-Proline <=> (S)-1-Pyrroline-5-carboxylate. L-Proline + Quinone <=> (S)-1-Pyrroline-5-carboxylate + Hydroquinone (R01253, EC 1.5.5.2). Catalysed by RHH-type transcriptional regulator, proline utilization regulon repressor / proline dehydrogenase / delta 1-pyrroline-5-carboxylate dehydrogenase: putA (BTA34_09675).
Step 2: (S)-1-Pyrroline-5-carboxylate <=> L-Glutamate 5-semialdehyde. L-Glutamate 5-semialdehyde <=> (S)-1-Pyrroline-5-carboxylate + H2O (R03314). Non-enzymatic.
Step 3: L-Glutamate 5-semialdehyde <=> L-Glutamate. L-Glutamate 5-semialdehyde + NADP+ + H2O <=> L-Glutamate + NADPH + H+ (R13148, EC 1.2.1.88). Catalysed by RHH-type transcriptional regulator, proline utilization regulon repressor / proline dehydrogenase / delta 1-pyrroline-5-carboxylate dehydrogenase: putA.

UDP-ManNAcA biosynthesis, UDP-GlcNAc => UDP-ManNAcA (module M01014, complete in this genome)
Step 1: UDP-N-acetyl-alpha-D-glucosamine <=> UDP-N-acetyl-D-mannosamine (R00420, EC 5.1.3.14). Catalysed by UDP-N-acetylglucosamine 2-epimerase (non-hydrolysing): BTA34_17815.
Step 2: UDP-N-acetyl-D-mannosamine <=> UDP-N-acetyl-D-mannosaminouronate. UDP-N-acetyl-D-mannosamine + 2 NAD+ + H2O <=> UDP-N-acetyl-D-mannosaminouronate + 2 NADH + 2 H+ (R03317, EC 1.1.1.336). Catalysed by UDP-N-acetyl-D-mannosaminuronic acid dehydrogenase: BTA34_17820.

Reductive pentose phosphate cycle (Calvin cycle) (module M00165, partly present)
Step 1: CO2 + D-Ribulose 1,5-bisphosphate <=> 3-Phospho-D-glycerate. Reaction R00024. No gene is listed for this step.
Step 2: 3-Phospho-D-glycerate <=> 3-Phospho-D-glyceroyl phosphate. Reaction R01512 (BTA34_02870), as in step 4 of module M00003.
Step 3: 3-Phospho-D-glyceroyl phosphate <=> D-Glyceraldehyde 3-phosphate. Reaction R01061 (BTA34_09010), as in step 5 of module M00003.
Step 4: D-Glyceraldehyde 3-phosphate <=> Glycerone phosphate. Reaction R01015 (BTA34_17215), as in step 6 of module M00003.
Step 5: D-Glyceraldehyde 3-phosphate + Glycerone phosphate <=> D-Fructose 1,6-bisphosphate. Reaction R01068 (BTA34_02875, BTA34_09510), as in step 7 of module M00003.
Step 6: D-Fructose 1,6-bisphosphate <=> D-Fructose 6-phosphate. Reaction R00762 (BTA34_09150, BTA34_00090), as in step 8 of module M00003.
Step 7: D-Fructose 6-phosphate + D-Glyceraldehyde 3-phosphate <=> D-Erythrose 4-phosphate + D-Xylulose 5-phosphate. Reaction R01067 (BTA34_02860), as in step 8 of module M00004.
Step 8: D-Erythrose 4-phosphate + Glycerone phosphate <=> Sedoheptulose 1,7-bisphosphate. Sedoheptulose 1,7-bisphosphate <=> Glycerone phosphate + D-Erythrose 4-phosphate (R01829, EC 4.1.2.13). Catalysed by fructose-bisphosphate aldolase, class II: BTA34_02875; fructose-bisphosphate aldolase, class I: BTA34_09510.
Step 9: From the product of step 7: D-Erythrose 4-phosphate + D-Fructose 6-phosphate <=> Sedoheptulose 7-phosphate + D-Glyceraldehyde 3-phosphate. Reaction R08575 (BTA34_01705), as in step 7 of module M00004.
Step 10: From the product of step 8: Sedoheptulose 1,7-bisphosphate <=> Sedoheptulose 7-phosphate. Reaction R01845. No gene is listed for this step.
Step 11: Sedoheptulose 7-phosphate + D-Glyceraldehyde 3-phosphate <=> D-Ribose 5-phosphate + D-Xylulose 5-phosphate. Reaction R01641 (BTA34_02860), as in step 6 of module M00004.
Step 12: D-Ribose 5-phosphate <=> D-Ribulose 5-phosphate. Reaction R01056 (BTA34_11655, BTA34_14295), as in step 5 of module M00004.
Step 13: From the product of step 11: D-Xylulose 5-phosphate <=> D-Ribulose 5-phosphate. Reaction R01529 (BTA34_16475), as in step 4 of module M00004.
Step 14: D-Ribulose 5-phosphate <=> D-Ribulose 1,5-bisphosphate. ATP + D-Ribulose 5-phosphate <=> ADP + D-Ribulose 1,5-bisphosphate (R01523, EC 2.7.1.19). Catalysed by phosphoribulokinase: BTA34_15385.

Glycolysis (Embden-Meyerhof pathway), glucose => pyruvate (module M00001, partly present)
Step 1: alpha-D-Glucose <=> alpha-D-Glucose 6-phosphate. Reaction R01786 or R02189 or R09085. No gene is listed for this step.
Step 2: alpha-D-Glucose 6-phosphate <=> D-Fructose 6-phosphate. Reaction R13199 (BTA34_15045), as in step 9 of module M00004.
Step 3: D-Fructose 6-phosphate <=> D-Fructose 1,6-bisphosphate. ATP + D-Fructose 6-phosphate <=> ADP + D-Fructose 1,6-bisphosphate (R00756, EC 2.7.1.11). Catalysed by 6-phosphofructokinase 1: BTA34_17205.
Step 4: D-Fructose 1,6-bisphosphate <=> Glycerone phosphate + D-Glyceraldehyde 3-phosphate. Reaction R01068 (BTA34_02875, BTA34_09510), as in step 7 of module M00003.
Step 5: Glycerone phosphate <=> D-Glyceraldehyde 3-phosphate. Reaction R01015 (BTA34_17215), as in step 6 of module M00003.
Step 6: D-Glyceraldehyde 3-phosphate <=> 3-Phospho-D-glyceroyl phosphate. Reaction R01061 (BTA34_09010), as in step 5 of module M00003.
Step 7: 3-Phospho-D-glyceroyl phosphate <=> 3-Phospho-D-glycerate. Reaction R01512 (BTA34_02870), as in step 4 of module M00003.
Step 8: 3-Phospho-D-glycerate <=> 2-Phospho-D-glycerate. Reaction R01518 (gpmA, BTA34_01660), as in step 3 of module M00003.
Step 9: 2-Phospho-D-glycerate <=> Phosphoenolpyruvate. Reaction R00658 (BTA34_02810, BTA34_07265), as in step 2 of module M00003.
Step 10: Phosphoenolpyruvate <=> Pyruvate. ATP + Pyruvate <=> ADP + Phosphoenolpyruvate (R00200, EC 2.7.1.40). Catalysed by pyruvate kinase: BTA34_06635, BTA34_08320, BTA34_14000.

Reductive citrate cycle (Arnon-Buchanan cycle) (module M00173, partly present)
Step 1: Acetyl-CoA <=> Pyruvate. Reaction R01196 or R10866. No gene is listed for this step.
Step 2: Pyruvate <=> Phosphoenolpyruvate. ATP + Pyruvate + H2O <=> AMP + Phosphoenolpyruvate + Orthophosphate (R00199, EC 2.7.9.2). Catalysed by pyruvate, water dikinase: BTA34_06560.
Step 3: Phosphoenolpyruvate <=> Oxaloacetate. Orthophosphate + Oxaloacetate <=> H2O + Phosphoenolpyruvate + CO2 (R00345, EC 4.1.1.31). Catalysed by phosphoenolpyruvate carboxylase: BTA34_17310.
Step 4: Oxaloacetate <=> (S)-Malate. Reaction R00342 (BTA34_00105), as in step 10 of module M00009.
Step 5: (S)-Malate <=> Fumarate. Reaction R01082 (BTA34_07160), as in step 9 of module M00009.
Step 6: Fumarate <=> Succinate. Reaction R02164 (BTA34_04010, BTA34_04015, BTA34_04000, BTA34_04005, BTA34_00950, BTA34_00945, BTA34_00940, BTA34_00935), as in step 8 of module M00009.
Step 7: Succinate <=> Succinyl-CoA. Reaction R00405 (BTA34_04035, BTA34_04030), as in step 7 of module M00009.
Step 8: Succinyl-CoA <=> 2-Oxoglutarate. Reaction R01197. No gene is listed for this step.
Step 9: 2-Oxoglutarate <=> Isocitrate. Reaction R00267 (BTA34_05605), as in step 3 of module M00009.
Step 10: Isocitrate <=> cis-Aconitate. Reaction R01900 (BTA34_07035, BTA34_11685), as in step 2 of module M00009.
Step 11: cis-Aconitate <=> Citrate. Reaction R01325 (BTA34_07035, BTA34_11685), as in step 2 of module M00009.
Step 12: Citrate <=> (3S)-Citryl-CoA. Reaction R01322. No gene is listed for this step.
